Pathway: Carotenoid biosynthesis - Nostoc sp. NIES-3756
KEGG pathway non00906
Organism: Nostoc sp. NIES-3756 (Prokaryotes > Bacteria > Cyanobacteriota > Nostoc)
The steps and any description are KEGG's general ones. This genome's genes are matched to them by orthology.
Class: Metabolism > Metabolism of terpenoids and polyketides

Lycopene biosynthesis, geranylgeranyl-PP => lycopene (module M00097, complete in this genome):
Step 1: Geranylgeranyl diphosphate => Prephytoene diphosphate. 2 Geranylgeranyl diphosphate <=> Diphosphate + Prephytoene diphosphate (R02065, EC 2.5.1.32). Catalysed by 15-cis-phytoene synthase: NOS3756_19120.
Step 2: Prephytoene diphosphate => 15-cis-Phytoene. Prephytoene diphosphate <=> Diphosphate + 15-cis-Phytoene (R04218, EC 2.5.1.32). Catalysed by 15-cis-phytoene synthase: NOS3756_19120.
Step 3: 15-cis-Phytoene => 15,9'-dicis-Phytofluene. 15-cis-Phytoene + Plastoquinone <=> 15,9'-dicis-Phytofluene + Plastoquinol (R09653, EC 1.3.5.5). Catalysed by 15-cis-phytoene desaturase: pds (NOS3756_19130).
Step 4: 15,9'-dicis-Phytofluene => 9,15,9'-tricis-zeta-Carotene. 15,9'-dicis-Phytofluene + Plastoquinone <=> 9,15,9'-tricis-zeta-Carotene + Plastoquinol (R09654, EC 1.3.5.5). Catalysed by 15-cis-phytoene desaturase: pds.
Step 5: 9,15,9'-tricis-zeta-Carotene <=> 9,9'-dicis-zeta-Carotene (R09655, EC 5.2.1.12). Catalysed by zeta-carotene isomerase: NOS3756_11560.
Step 6: 9,9'-dicis-zeta-Carotene => 7,9,9'-tricis-Neurosporene. 9,9'-dicis-zeta-Carotene + Quinone <=> 7,9,9'-tricis-Neurosporene + Hydroquinone (R09656, EC 1.3.5.6). Catalysed by zeta-carotene desaturase: crtQ (NOS3756_07760).
Step 7: 7,9,9'-tricis-Neurosporene => 7,9,7',9'-tetracis-Lycopene. 7,9,9'-tricis-Neurosporene + Quinone <=> 7,9,7',9'-tetracis-Lycopene + Hydroquinone (R09658, EC 1.3.5.6). Catalysed by zeta-carotene desaturase: crtQ.
Step 8: 7,9,7',9'-tetracis-Lycopene <=> Lycopene (R07512, EC 5.2.1.13). Catalysed by prolycopene isomerase: NOS3756_49190.
Step 9: From the product of step 2: 15-cis-Phytoene => all-trans-Phytofluene. Reaction R09692. No gene is listed for this step.
Step 10: all-trans-Phytofluene => all-trans-zeta-Carotene. all-trans-Phytofluene + Acceptor <=> all-trans-zeta-Carotene + Reduced acceptor (R04787, EC 1.3.5.5). Catalysed by 15-cis-phytoene desaturase: pds.
Step 11: all-trans-zeta-Carotene => all-trans-Neurosporene. all-trans-zeta-Carotene + Reduced acceptor + Oxygen <=> all-trans-Neurosporene + 2 H2O + Acceptor (R04798, EC 1.3.5.6). Catalysed by zeta-carotene desaturase: crtQ.
Step 12: all-trans-Neurosporene => Lycopene. all-trans-Neurosporene + Reduced acceptor + Oxygen <=> Lycopene + Acceptor + 2 H2O (R04800, EC 1.3.5.6). Catalysed by zeta-carotene desaturase: crtQ.

Zeaxanthin biosynthesis, lycopene => beta-carotene => zeaxanthin (module M01045, complete in this genome):
Step 1: Lycopene <=> gamma-Carotene (R05341, EC 5.5.1.19). Catalysed by lycopene cyclase CruA: NOS3756_10060; lycopene cyclase CruP: NOS3756_04720.
Step 2: gamma-Carotene <=> beta-Carotene (R03824, EC 5.5.1.19). Catalysed by lycopene cyclase CruA: NOS3756_10060; lycopene cyclase CruP: NOS3756_04720.
Step 3: beta-Carotene => beta-Cryptoxanthin. beta-Carotene + 2 Reduced ferredoxin + H+ + Oxygen <=> beta-Cryptoxanthin + 2 Oxidized ferredoxin + H2O (R07558, EC 1.14.13.-). Catalysed by beta-carotene hydroxylase: NOS3756_19310.
Step 4: beta-Cryptoxanthin => Zeaxanthin. beta-Cryptoxanthin + 2 Reduced ferredoxin + H+ + Oxygen <=> Zeaxanthin + 2 Oxidized ferredoxin + H2O (R07559, EC 1.14.13.-). Catalysed by beta-carotene hydroxylase: NOS3756_19310.

Further reactions:
beta-Carotene => Echinenone. beta-Carotene + 2 Reduced acceptor + 2 Oxygen <=> Echinenone + 2 Acceptor + 3 H2O (R05345, EC 1.14.99.63). Catalysed by beta-carotene/zeaxanthin 4-ketolase: NOS3756_22680.
Echinenone => Canthaxanthin. Echinenone + 2 Reduced acceptor + 2 Oxygen <=> Canthaxanthin + 2 Acceptor + 3 H2O (R07563, EC 1.14.99.63). Catalysed by beta-carotene/zeaxanthin 4-ketolase: NOS3756_22680.
Prephytoene diphosphate => 15-cis-Phytoene. Prephytoene diphosphate <=> all-trans-Phytoene + Diphosphate (R07270, EC 2.5.1.32). Catalysed by 15-cis-phytoene synthase: NOS3756_19120.
15-cis-Phytoene => all-trans-Phytofluene. all-trans-Phytoene + Acceptor <=> all-trans-Phytofluene + Reduced acceptor (R04786, EC 1.3.5.5). Catalysed by 15-cis-phytoene desaturase: pds.
gamma-Carotene => Chlorobactene. gamma-Carotene + 2 Acceptor <=> Chlorobactene + 2 Reduced acceptor (R07541, EC 1.3.99.39). Catalysed by carotenoid phi-ring synthase / carotenoid chi-ring synthase: NOS3756_02240.
(2'S)-Deoxymyxol 2'-alpha-L-fucoside <=> (3R,2'S)-Myxol 2'-alpha-L-fucoside (R07556, EC 1.14.13.-). Catalysed by beta-carotene hydroxylase: NOS3756_19310.
(3R,2'S)-Myxol 2'-alpha-L-fucoside => (3S,2'S)-4-Ketomyxol 2'-alpha-L-fucoside. (3R,2'S)-Myxol 2'-alpha-L-fucoside + 2 Reduced acceptor + 2 Oxygen <=> (3S,2'S)-4-Ketomyxol 2'-alpha-L-fucoside + 2 Acceptor + 3 H2O (R07557, EC 1.14.99.64). Catalysed by beta-carotene/zeaxanthin 4-ketolase: NOS3756_22680.
(2'S)-Deoxymyxol 2'-(2,4-di-O-methyl-alpha-L-fucoside) <=> (3R,2'S)-Myxol 2'-(2,4-di-O-methyl-alpha-L-fucoside) (R07554, EC 1.14.13.-). Catalysed by beta-carotene hydroxylase: NOS3756_19310.
beta-Carotene => beta-Isorenieratene. beta-Carotene + 2 Acceptor <=> beta-Isorenieratene + 2 Reduced acceptor (R07857, EC 1.3.99.39). Catalysed by carotenoid phi-ring synthase / carotenoid chi-ring synthase: NOS3756_02240.
beta-Isorenieratene => Isorenieratene. beta-Isorenieratene + 2 Acceptor <=> Isorenieratene + 2 Reduced acceptor (R07858, EC 1.3.99.39). Catalysed by carotenoid phi-ring synthase / carotenoid chi-ring synthase: NOS3756_02240.
beta-Carotene <=> Echinenone (R12179). Catalysed by beta-carotene ketolase (CrtO type): NOS3756_41630.
Echinenone => 3'-Hydroxyechinenone. Echinenone + 2 Reduced ferredoxin + H+ + Oxygen <=> 3'-Hydroxyechinenone + 2 Oxidized ferredoxin + H2O (R07561, EC 1.14.13.-). Catalysed by beta-carotene hydroxylase: NOS3756_19310.
3'-Hydroxyechinenone => Phoenicoxanthin. 3'-Hydroxyechinenone + 2 Reduced acceptor + 2 Oxygen <=> Phoenicoxanthin + 2 Acceptor + 3 H2O (R07566, EC 1.14.99.64). Catalysed by beta-carotene/zeaxanthin 4-ketolase: NOS3756_22680.
Adonixanthin => Astaxanthin. Adonixanthin + 2 Reduced acceptor + 2 Oxygen <=> Astaxanthin + 2 Acceptor + 3 H2O (R07573, EC 1.14.99.64). Catalysed by beta-carotene/zeaxanthin 4-ketolase: NOS3756_22680.
3-Hydroxyechinenone => Phoenicoxanthin. 3-Hydroxyechinenone + 2 Reduced acceptor + 2 Oxygen <=> Phoenicoxanthin + 2 Acceptor + 3 H2O (R07567, EC 1.14.99.63). Catalysed by beta-carotene/zeaxanthin 4-ketolase: NOS3756_22680.
Echinenone <=> Canthaxanthin (R12180). Catalysed by beta-carotene ketolase (CrtO type): NOS3756_41630.
Zeaxanthin => Adonixanthin. Zeaxanthin + 2 Reduced acceptor + 2 Oxygen <=> Adonixanthin + 2 Acceptor + 3 H2O (R07571, EC 1.14.99.64). Catalysed by beta-carotene/zeaxanthin 4-ketolase: NOS3756_22680.
beta-Cryptoxanthin => 3'-Hydroxyechinenone. beta-Cryptoxanthin + 2 Reduced acceptor + 2 Oxygen <=> 3'-Hydroxyechinenone + 2 Acceptor + 3 H2O (R07564, EC 1.14.99.63). Catalysed by beta-carotene/zeaxanthin 4-ketolase: NOS3756_22680.
beta-Cryptoxanthin => 3-Hydroxyechinenone. beta-Cryptoxanthin + 2 Reduced acceptor + 2 Oxygen <=> 3-Hydroxyechinenone + 2 Acceptor + 3 H2O (R07565, EC 1.14.99.64). Catalysed by beta-carotene/zeaxanthin 4-ketolase: NOS3756_22680.

Modules complete in this genome:
Lycopene biosynthesis, geranylgeranyl-PP => lycopene (M00097)
Zeaxanthin biosynthesis, lycopene => beta-carotene => zeaxanthin (M01045)
